m9-EX_T4hcinnm_e:2.02-EX_fer_e:1.4505Context_Model (extrevaro/e-merlin): Fatty acid activation
Organism: Pseudomonas putida KT2440
7 reactions and 2 genes.
The model file names no subsystems; reactions are grouped by the subsystem or pathway that their identifiers have in BiGG, VMH, KEGG or MetaCyc, so a group may be only a fragment of its pathway.

- ATP C10H12N5O13P3 + CoA + Hexadecanoate (n-C16:0) => AMP C10H12N5O7P + Palmitoyl-CoA (n-C16:0CoA) + Diphosphate in the cytosol. Fatty acid  CoA ligase  hexadecanoate (EC 6.2.1.3), encoded by PP_4549 or PP_4550.
- ATP C10H12N5O13P3 + CoA + Hexadecenoate (n-C16:1) => AMP C10H12N5O7P + Hexadecenoyl-CoA (n-C16:1CoA) + Diphosphate in the cytosol. Fatty acid  CoA ligase  hexadecenoate, encoded by PP_4549 or PP_4550.
- ATP C10H12N5O13P3 + CoA + Octadecanoate (n-C18:0) => AMP C10H12N5O7P + Diphosphate + Stearoyl-CoA (n-C18:0CoA) in the cytosol. Fatty acid  CoA ligase  octadecanoate (EC 6.2.1.3), encoded by PP_4549 or PP_4550.
- ATP C10H12N5O13P3 + CoA + Vaccenic acid => AMP C10H12N5O7P + Diphosphate + Vaccenyl coenzyme A in the cytosol. Fatty-acid--CoA ligase, encoded by PP_4549 or PP_4550.
- ATP C10H12N5O13P3 + CoA + Octadecenoate (n-C18:1) => AMP C10H12N5O7P + Octadecenoyl-CoA (n-C18:1CoA) + Diphosphate in the cytosol. Fatty acid  CoA ligase  octadecenoate, encoded by PP_4549 or PP_4550.
- ATP C10H12N5O13P3 + CoA + Linoleic acid (all cis C18:2) n-6 => AMP C10H12N5O7P + Linoleic coenzyme A + Diphosphate in the cytosol. Linoleic acid:CoA ligase (AMP-forming) (EC 6.2.1.3), encoded by PP_4549 or PP_4550.
- ATP C10H12N5O13P3 + CoA + Octanoate (n-C8:0) => AMP C10H12N5O7P + Octanoyl-CoA (n-C8:0CoA) + Diphosphate in the cytosol. Fatty-acid--CoA ligase (octanoate) (EC 6.2.1.3), encoded by PP_4549 or PP_4550.

Genes: PP_4549, PP_4550